Metabolic pathways - Bradyrhizobium symbiodeficiens (part 6 of 10)
KEGG pathway bsym01100
Organism: Bradyrhizobium symbiodeficiens (Prokaryotes > Bacteria > Alphaproteobacteria > Bradyrhizobium)
Derived from the reference map by orthology, which does not show that the pathway is active here.

[Glycogen degradation, glycogen => glucose-6P (module M00855, partly present)]
Step 2: D-Glucose 1-phosphate <=> D-Glucose 6-phosphate (R08639, EC 5.4.2.2). Catalysed by phosphoglucomutase: pgm; phosphomannomutase / phosphoglucomutase: CIT39_28750.

[GDP-DDmanHep biosynthesis, sedoheptulose-7P => GDP-DDmanHep (module M01028, partly present)]
Step 1: Sedoheptulose 7-phosphate <=> D-glycero-alpha-D-manno-Heptose 7-phosphate (R09769, EC 5.3.1.28). Catalysed by D-sedoheptulose 7-phosphate isomerase: CIT39_18445.
Step 2: D-glycero-alpha-D-manno-Heptose 7-phosphate <=> D-glycero-alpha-D-manno-Heptose 1,7-bisphosphate. D-glycero-alpha-D-manno-Heptose 7-phosphate + ATP <=> D-glycero-alpha-D-manno-Heptose 1,7-bisphosphate + ADP (R09770, EC 2.7.1.168). Catalysed by D-glycero-alpha-D-manno-heptose-7-phosphate kinase: CIT39_21115.
Step 3: D-glycero-alpha-D-manno-Heptose 1,7-bisphosphate <=> D-glycero-alpha-D-manno-Heptose 1-phosphate. Reaction R09771. No gene is listed for this step.
Step 4: D-glycero-alpha-D-manno-Heptose 1-phosphate <=> GDP-D-glycero-alpha-D-manno-heptose. Reaction R09772. No gene is listed for this step.

[CDP-Abe biosynthesis, Glc-1P => CDP-Abe (module M01030, partly present)]
Step 1: D-Glucose 1-phosphate <=> CDP-glucose. CTP + D-Glucose 1-phosphate <=> Diphosphate + CDP-glucose (R00956, EC 2.7.7.33). Catalysed by glucose-1-phosphate cytidylyltransferase: rfbF (CIT39_21300).
Step 2: CDP-glucose <=> CDP-4-dehydro-6-deoxy-D-glucose. CDP-glucose <=> CDP-4-dehydro-6-deoxy-D-glucose + H2O (R02426, EC 4.2.1.45). Catalysed by CDP-glucose 4,6-dehydratase: rfbG (CIT39_21295).
Step 3: CDP-4-dehydro-6-deoxy-D-glucose <=> CDP-4-dehydro-3,6-dideoxy-D-glucose. Reaction R03391 or R03392. No gene is listed for this step.
Step 4: CDP-4-dehydro-3,6-dideoxy-D-glucose <=> CDP-abequose. Reaction R08711. No gene is listed for this step.

[Further reactions]
  3-Hydroxypropionyl-CoA <=> Propenoyl-CoA. 3-Hydroxypropionyl-CoA <=> Propenoyl-CoA + H2O (R03045, EC 4.2.1.17). Catalysed by enoyl-CoA hydratase: CIT39_08790; 3-hydroxyacyl-CoA dehydrogenase / enoyl-CoA hydratase / 3-hydroxybutyryl-CoA epimerase: CIT39_00655, CIT39_05400.
  Propenoyl-CoA <=> Propanoyl-CoA. Propanoyl-CoA + NADP+ <=> Propenoyl-CoA + NADPH + H+ (R00919, EC 1.3.1.-). Catalysed by acrylyl-CoA reductase (NADPH): CIT39_06005.
  (3S)-Citramalyl-CoA <=> Acetyl-CoA + Pyruvate (R00237, EC 4.1.3.25). Catalysed by malyl-CoA/(S)-citramalyl-CoA lyase: CIT39_02900.
  Catechol <=> 2-Hydroxymuconate semialdehyde. Catechol + Oxygen <=> 2-Hydroxymuconate semialdehyde (R00816, EC 1.13.11.2). Catalysed by catechol 2,3-dioxygenase: CIT39_29470.
  2-Hydroxymuconate <=> gamma-Oxalocrotonate (R03966, EC 5.3.2.6). Catalysed by 4-oxalocrotonate tautomerase: CIT39_02540, CIT39_16420, CIT39_17630, CIT39_20960.
  2-Hydroxy-2,4-pentadienoate <=> 4-Hydroxy-2-oxopentanoate. 2-Hydroxy-2,4-pentadienoate + H2O <=> 4-Hydroxy-2-oxopentanoate (R02601, EC 4.2.1.80). Catalysed by 2-keto-4-pentenoate hydratase: CIT39_31380.
  4-Methylcatechol <=> 2-Hydroxy-5-methyl-cis,cis-muconic semialdehyde. 4-Methylcatechol + Oxygen <=> 2-Hydroxy-5-methyl-cis,cis-muconic semialdehyde (R05295, EC 1.13.11.2). Catalysed by catechol 2,3-dioxygenase: CIT39_29470.
  2-Hydroxy-5-methyl-cis,cis-muconate <=> 2-Oxo-5-methyl-cis-muconate (R05389, EC 5.3.2.6). Catalysed by 4-oxalocrotonate tautomerase: CIT39_02540, CIT39_16420, CIT39_17630, CIT39_20960.
  2-Oxoglutarate <=> L-Glutamate. L-Glutamate + NADP+ + H2O <=> 2-Oxoglutarate + Ammonia + NADPH + H+ (R00248, EC 1.4.1.13). Catalysed by glutamate synthase (NADPH) large chain: gltB (CIT39_01675); glutamate synthase (NADPH) small chain: CIT39_01670.
  5-Methylthio-D-ribose <=> S-Methyl-5-thio-D-ribose 1-phosphate. ATP + 5-Methylthio-D-ribose <=> ADP + S-Methyl-5-thio-D-ribose 1-phosphate (R04143, EC 2.7.1.100). Catalysed by 5-methylthioribose kinase: mtnK (CIT39_16180).
  5'-Methylthioadenosine <=> S-Methyl-5-thio-D-ribose 1-phosphate. 5'-Methylthioadenosine + Orthophosphate <=> Adenine + S-Methyl-5-thio-D-ribose 1-phosphate (R01402, EC 2.4.2.28). Catalysed by 5'-methylthioadenosine phosphorylase: CIT39_29775; purine-nucleoside/S-methyl-5'-thioadenosine phosphorylase / adenosine deaminase: pgeF.
  S-Methyl-5-thio-D-ribose 1-phosphate <=> S-Methyl-5-thio-D-ribulose 1-phosphate (R04420, EC 5.3.1.23). Catalysed by methylthioribose-1-phosphate isomerase: mtnA (CIT39_29770).
  Geranylgeranyl diphosphate <=> Prephytoene diphosphate. 2 Geranylgeranyl diphosphate <=> Diphosphate + Prephytoene diphosphate (R02065, EC 2.5.1.32). Catalysed by 15-cis-phytoene synthase: CIT39_15430.
  Prephytoene diphosphate <=> 15-cis-Phytoene. Prephytoene diphosphate <=> Diphosphate + 15-cis-Phytoene (R04218, EC 2.5.1.32). Catalysed by 15-cis-phytoene synthase: CIT39_15430.
  trans-Anhydromevalonate 5-phosphate <=> Isopentenyl phosphate. trans-Anhydromevalonate 5-phosphate <=> Isopentenyl phosphate + CO2 (R12895, EC 4.1.1.126). Catalysed by flavin prenyltransferase: CIT39_03230.
  (5S,6S)-6-Amino-5-hydroxycyclohexa-1,3-diene-1-carboxylate <=> (1R,6S)-6-Amino-5-oxocyclohex-2-ene-1-carboxylate (R09707, EC 5.3.3.17). Catalysed by trans-2,3-dihydro-3-hydroxyanthranilate isomerase: CIT39_19570.
  5-Methylphenazine-1-carboxylate <=> Pyocyanine. 5-Methylphenazine-1-carboxylate + NADH + Oxygen <=> Pyocyanine + NAD+ + CO2 + H2O (R11346, EC 1.14.13.218). Catalysed by 5-methylphenazine-1-carboxylate 1-monooxygenase: CIT39_05770, CIT39_21570.
  Dolichyl phosphate D-mannose + [Protein]-L-serine <=> (Man)1 (Ser/Thr)1. Dolichyl phosphate D-mannose + [Protein]-L-serine <=> Dolichyl phosphate + G13027 (R07620, EC 2.4.1.109). Catalysed by dolichyl-phosphate-mannose-protein mannosyltransferase: CIT39_05340.
  5-Oxopentanoate <=> Glutarate. 5-Oxopentanoate + NAD+ + H2O <=> Glutarate + NADH + H+ (R02401, EC 1.2.1.20). Catalysed by succinate-semialdehyde dehydrogenase / glutarate-semialdehyde dehydrogenase: CIT39_30425.
  Glutaryl-CoA <=> Crotonoyl-CoA. Glutaryl-CoA + Electron-transferring flavoprotein <=> Crotonoyl-CoA + Reduced electron-transferring flavoprotein + CO2 (R02488, EC 1.3.8.6). Catalysed by glutaryl-CoA dehydrogenase: CIT39_06905.
  D-Lysine <=> 6-Amino-2-oxohexanoate (R13034). Catalysed by D-lysine oxidase: CIT39_13285.
  L-2-Aminoadipate <=> 2-Oxoadipate. L-2-Aminoadipate + 2-Oxoglutarate <=> 2-Oxoadipate + L-Glutamate (R01939, EC 2.6.1.39). Catalysed by 2-aminoadipate transaminase: CIT39_06885.
  D-Glycerate <=> 2-Phospho-D-glycerate. D-Glycerate + ATP <=> 2-Phospho-D-glycerate + ADP (R08572, EC 2.7.1.165). Catalysed by glycerate 2-kinase: CIT39_27115.
  D-Ribulose 1-phosphate <=> Glycerone phosphate. D-Ribulose 1-phosphate <=> Glycerone phosphate + Glycolaldehyde (R12696, EC 4.1.2.17). Catalysed by L-fuculose-phosphate aldolase: CIT39_21995.
  Demethylmenaquinol <=> Menaquinol. Demethylmenaquinol + S-Adenosyl-L-methionine <=> Menaquinol + S-Adenosyl-L-homocysteine (R09736, EC 2.1.1.163). Catalysed by demethylmenaquinone methyltransferase / 2-methoxy-6-polyprenyl-1,4-benzoquinol methylase: ubiE.
  D-Xylulose <=> D-Xylulose 5-phosphate. ATP + D-Xylulose <=> ADP + D-Xylulose 5-phosphate (R01639, EC 2.7.1.17). Catalysed by xylulokinase: xylB (CIT39_28940).
  trans-Cinnamate <=> cis-3-(3-Carboxyethenyl)-3,5-cyclohexadiene-1,2-diol. trans-Cinnamate + Oxygen + NADH + H+ <=> cis-3-(3-Carboxyethenyl)-3,5-cyclohexadiene-1,2-diol + NAD+ (R06783, EC 1.14.12.19). Catalysed by 3-phenylpropionate/trans-cinnamate dioxygenase ferredoxin reductase component: CIT39_07805.
  trans-3-Hydroxycinnamate <=> trans-2,3-Dihydroxycinnamate. trans-3-Hydroxycinnamate + Oxygen + NADH + H+ <=> trans-2,3-Dihydroxycinnamate + H2O + NAD+ (R06787, EC 1.14.13.127). Catalysed by 3-(3-hydroxy-phenyl)propionate hydroxylase: CIT39_07125, CIT39_17755, CIT39_32700.
  Coproporphyrin III <=> Fe-coproporphyrin III. Fe-coproporphyrin III + 2 H+ <=> Coproporphyrin III + Fe2+ (R11329, EC 4.99.1.9). Catalysed by protoporphyrin/coproporphyrin ferrochelatase: hemH.
  L-Galactose <=> L-Galactono-1,4-lactone. L-Galactose + NAD+ <=> L-Galactono-1,4-lactone + NADH + H+ (R07675, EC 1.1.1.122). Catalysed by D-threo-aldose 1-dehydrogenase: CIT39_28915.
  Oxaloacetate <=> L-Aspartate. L-Aspartate + 2-Oxoglutarate <=> Oxaloacetate + L-Glutamate (R00355, EC 2.6.1.1). Catalysed by aspartate aminotransferase: CIT39_02765.
  Glycine <=> 5-Aminolevulinate. Succinyl-CoA + Glycine <=> 5-Aminolevulinate + CoA + CO2 (R00830, EC 2.3.1.37). Catalysed by 5-aminolevulinate synthase: hemA (CIT39_00860).
  Sirohydrochlorin <=> Siroheme. Siroheme + 2 H+ <=> Fe2+ + Sirohydrochlorin (R02864, EC 4.99.1.4). Catalysed by uroporphyrin-III C-methyltransferase / precorrin-2 dehydrogenase / sirohydrochlorin ferrochelatase: cysG.
  N-Acetyl-L-citrulline <=> L-Citrulline. N-Acetyl-L-citrulline + H2O <=> Acetate + L-Citrulline (R09107, EC 3.5.1.16). Catalysed by acetylornithine deacetylase: CIT39_12660, argE.
  Anthraniloyl-CoA <=> 2-Methylquinolin-4-ol. Anthraniloyl-CoA + 2 Malonyl-CoA <=> 2-Methylquinolin-4-ol + 3 CO2 + 3 CoA (R12049, EC 2.3.1.-). Catalysed by acyl carrier protein: CIT39_12270.
  Indoleglycerol phosphate <=> Indole. Indoleglycerol phosphate <=> Indole + D-Glyceraldehyde 3-phosphate (R02340, EC 4.2.1.20). Catalysed by tryptophan synthase alpha chain: trpA; tryptophan synthase beta chain: trpB.
  Acetate <=> Acetyl phosphate. ATP + Acetate <=> ADP + Acetyl phosphate (R00315, EC 2.7.2.1). Catalysed by acetate kinase: CIT39_05855.
  Acetate <=> Acetyl-CoA. ATP + Acetate + CoA <=> AMP + Diphosphate + Acetyl-CoA (R00235, EC 6.2.1.1). Catalysed by acetyl-CoA synthetase: CIT39_03000, CIT39_11750, acs (CIT39_31595).
  L-Gulonate <=> L-Gulono-1,4-lactone. L-Gulono-1,4-lactone + H2O <=> L-Gulonate (R02933, EC 3.1.1.17). Catalysed by gluconolactonase: CIT39_07710, CIT39_07745, CIT39_22640, CIT39_23080, CIT39_24350.
  5,10-Methylenetetrahydrofolate <=> 5-Methyltetrahydrofolate. 5-Methyltetrahydrofolate + NAD+ <=> 5,10-Methylenetetrahydrofolate + NADH + H+ (R07168, EC 1.5.1.54). Catalysed by methylenetetrahydrofolate reductase (NADH): metF (CIT39_26985).
  Thiamin monophosphate <=> Thiamine. Thiamin monophosphate + H2O <=> Thiamine + Orthophosphate (R02135, EC 3.1.3.1). Catalysed by alkaline phosphatase: CIT39_31835.
  L-Tryptophan <=> Tryptamine. L-Tryptophan <=> Tryptamine + CO2 (R00685, EC 4.1.1.105, 4.1.1.28). Catalysed by aromatic-L-amino-acid/L-tryptophan decarboxylase: CIT39_20530.
  2-trans,6-trans-Farnesal <=> Farnesoic acid. 2-trans,6-trans-Farnesal + NAD+ + H2O <=> Farnesoic acid + NADH + H+ (R08146, EC 1.2.1.3). Catalysed by aldehyde dehydrogenase (NAD+): CIT39_01850, CIT39_07740.
  L-Threonine <=> 2-Oxobutanoate. L-Threonine <=> 2-Oxobutanoate + Ammonia (R00996, EC 4.3.1.19). Catalysed by threonine dehydratase: CIT39_15425, CIT39_20790.
  7,8-Dihydroneopterin 3'-triphosphate <=> 6-Pyruvoyltetrahydropterin. 7,8-Dihydroneopterin 3'-triphosphate <=> 6-Pyruvoyltetrahydropterin + Triphosphate (R04286, EC 4.2.3.12). Catalysed by 6-pyruvoyltetrahydropterin/6-carboxytetrahydropterin synthase: queD.
  L-Tyrosine <=> Tyramine. L-Tyrosine <=> Tyramine + CO2 (R00736, EC 4.1.1.28). Catalysed by aromatic-L-amino-acid/L-tryptophan decarboxylase: CIT39_20530.
  Ammonia <=> L-Glutamine. ATP + L-Glutamate + Ammonia <=> ADP + Orthophosphate + L-Glutamine (R00253, EC 6.3.1.2). Catalysed by glutamine synthetase: CIT39_12725, glnA (CIT39_16415), CIT39_29200.
  (2R)-3-Sulfolactate <=> 3-Sulfopyruvate. (2R)-3-Sulfolactate + NAD+ <=> 3-Sulfopyruvate + NADH + H+ (R07136, EC 1.1.1.37). Catalysed by malate dehydrogenase: mdh.
  3-Oxopropanoate <=> Acetyl-CoA. 3-Oxopropanoate + CoA + NAD+ <=> Acetyl-CoA + CO2 + NADH + H+ (R00705, EC 1.2.1.18, 1.2.1.27). Catalysed by malonate-semialdehyde dehydrogenase (acetylating) / methylmalonate-semialdehyde dehydrogenase: CIT39_11730.
  3-Oxopropanoate <=> Acetyl-CoA. 3-Oxopropanoate + CoA + NADP+ <=> Acetyl-CoA + CO2 + NADPH + H+ (R00706, EC 1.2.1.18). Catalysed by malonate-semialdehyde dehydrogenase (acetylating) / methylmalonate-semialdehyde dehydrogenase: CIT39_11730.
  L-Xylulose 5-phosphate <=> L-Ribulose 5-phosphate. L-Ribulose 5-phosphate <=> L-Xylulose 5-phosphate (R03244, EC 5.1.3.22). Catalysed by L-ribulose-5-phosphate 3-epimerase: CIT39_21135.
  Acetoacetate <=> (R)-3-Hydroxybutanoate. (R)-3-Hydroxybutanoate + NAD+ <=> Acetoacetate + NADH + H+ (R01361, EC 1.1.1.30). Catalysed by 3-hydroxybutyrate dehydrogenase: CIT39_07530, CIT39_26630.
  dTDP-3,4-dioxo-2,6-dideoxy-D-glucose <=> dTDP-3-amino-2,3,6-trideoxy-4-keto-D-glucose. dTDP-3,4-dioxo-2,6-dideoxy-D-glucose + L-Glutamate <=> dTDP-3-amino-2,3,6-trideoxy-4-keto-D-glucose + 2-Oxoglutarate (R06631, EC 2.6.1.-). Catalysed by dTDP-3-amino-2,3,6-trideoxy-4-keto-D-glucose/dTDP-3-amino-3,4,6-trideoxy-alpha-D-glucose/dTDP-2,6-dideoxy-D-kanosamine transaminase: CIT39_18485.
  L-Serine <=> Pyruvate. L-Serine <=> Pyruvate + Ammonia (R00220, EC 4.3.1.19). Catalysed by threonine dehydratase: CIT39_15425, CIT39_20790.
  3-Aminopropanal <=> beta-Alanine. 3-Aminopropanal + NAD+ + H2O <=> beta-Alanine + NADH + H+ (R00904, EC 1.2.1.3). Catalysed by aldehyde dehydrogenase (NAD+): CIT39_01850, CIT39_07740.
  L-Histidine <=> Hercynine. L-Histidine + 3 S-Adenosyl-L-methionine + H+ <=> Hercynine + 3 S-Adenosyl-L-homocysteine (R01169, EC 2.1.1.44). Catalysed by L-histidine Nalpha-methyltransferase: egtD (CIT39_19905).
  1D-myo-Inositol 3-phosphate <=> myo-Inositol. 1D-myo-Inositol 3-phosphate + H2O <=> myo-Inositol + Orthophosphate (R01187, EC 3.1.3.25). Catalysed by myo-inositol-1(or 4)-monophosphatase: CIT39_02245, CIT39_26470.
  5-Hydroxy-L-tryptophan <=> Serotonin. 5-Hydroxy-L-tryptophan <=> Serotonin + CO2 (R02701, EC 4.1.1.28). Catalysed by aromatic-L-amino-acid/L-tryptophan decarboxylase: CIT39_20530.
  3,4-Dihydroxy-L-phenylalanine <=> Dopamine. 3,4-Dihydroxy-L-phenylalanine <=> Dopamine + CO2 (R02080, EC 4.1.1.28). Catalysed by aromatic-L-amino-acid/L-tryptophan decarboxylase: CIT39_20530.
  1-Acyl-sn-glycerol 3-phosphate <=> Phosphatidate. Phosphatidate + CoA <=> 1-Acyl-sn-glycerol 3-phosphate + Acyl-CoA (R02241, EC 2.3.1.51). Catalysed by 1-acyl-sn-glycerol-3-phosphate acyltransferase: CIT39_01235.
  1,2-Diacyl-sn-glycerol <=> Triacylglycerol. Triacylglycerol + CoA <=> 1,2-Diacyl-sn-glycerol + Acyl-CoA (R02251, EC 2.3.1.20). Catalysed by wax synthase / diacylglycerol O-acyltransferase: CIT39_07985.
  dTDP-3-oxo-4,6-dideoxy-D-glucose <=> dTDP-3-amino-3,4,6-trideoxy-D-glucose. dTDP-3-oxo-4,6-dideoxy-D-glucose + L-Glutamate <=> dTDP-3-amino-3,4,6-trideoxy-D-glucose + 2-Oxoglutarate (R06426, EC 2.6.1.106). Catalysed by dTDP-3-amino-2,3,6-trideoxy-4-keto-D-glucose/dTDP-3-amino-3,4,6-trideoxy-alpha-D-glucose/dTDP-2,6-dideoxy-D-kanosamine transaminase: CIT39_18485.
  dTDP-3-oxo-2,6-dideoxy-D-glucose <=> dTDP-2,6-dideoxy-D-kanosamine (R08928). Catalysed by dTDP-3-amino-2,3,6-trideoxy-4-keto-D-glucose/dTDP-3-amino-3,4,6-trideoxy-alpha-D-glucose/dTDP-2,6-dideoxy-D-kanosamine transaminase: CIT39_18485.
  2,5-Dioxopentanoate <=> 2-Oxoglutarate. 2,5-Dioxopentanoate + NADP+ + H2O <=> 2-Oxoglutarate + NADPH + H+ (R00264, EC 1.2.1.3). Catalysed by aldehyde dehydrogenase (NAD+): CIT39_01850, CIT39_07740.
  Prephenate <=> Phenylpyruvate. Prephenate <=> Phenylpyruvate + H2O + CO2 (R01373, EC 4.2.1.51, 4.2.1.91). Catalysed by cyclohexadienyl dehydratase: CIT39_14715; prephenate dehydratase: CIT39_26975.
  Phenylpyruvate <=> L-Phenylalanine. L-Phenylalanine + 2-Oxoglutarate <=> Phenylpyruvate + L-Glutamate (R00694, EC 2.6.1.1, 2.6.1.9). Catalysed by aspartate aminotransferase: CIT39_02765; histidinol-phosphate aminotransferase: hisC.
  Prephenate <=> 3-(4-Hydroxyphenyl)pyruvate. Prephenate + NAD+ <=> 3-(4-Hydroxyphenyl)pyruvate + CO2 + NADH + H+ (R01728, EC 1.3.1.12). Catalysed by cyclohexadieny/prephenate dehydrogenase: CIT39_01250.
  L-Arogenate <=> L-Tyrosine. L-Arogenate + NAD+ <=> L-Tyrosine + CO2 + NADH + H+ (R00732, EC 1.3.1.43). Catalysed by cyclohexadieny/prephenate dehydrogenase: CIT39_01250.
  4,5-Dihydroxyphthalate <=> 3,4-Dihydroxybenzoate. 4,5-Dihydroxyphthalate <=> 3,4-Dihydroxybenzoate + CO2 (R01635, EC 4.1.1.55). Catalysed by 4,5-dihydroxyphthalate decarboxylase: CIT39_11260.
  L-Arogenate <=> L-Phenylalanine. L-Arogenate <=> L-Phenylalanine + H2O + CO2 (R00691, EC 4.2.1.51, 4.2.1.91). Catalysed by cyclohexadienyl dehydratase: CIT39_14715; prephenate dehydratase: CIT39_26975.
  UDP-glucuronate <=> UDP-D-xylose. UDP-glucuronate <=> UDP-D-xylose + CO2 (R01384, EC 4.1.1.35). Catalysed by UDP-glucuronate decarboxylase: CIT39_21305.
  N,N'-Diacetyllegionaminate <=> CMP-N,N'-diacetyllegionaminate. CTP + N,N'-Diacetyllegionaminate <=> CMP-N,N'-diacetyllegionaminate + Diphosphate (R10182, EC 2.7.7.82). Catalysed by CMP-N,N'-diacetyllegionaminic acid synthase: CIT39_21125, CIT39_21220.
  Methanol <=> Formaldehyde. Methanol + 2 Ferricytochrome cL <=> Formaldehyde + 2 Ferrocytochrome cL + 2 H+ (R01146, EC 1.1.2.10). Catalysed by lanthanide-dependent methanol dehydrogenase: xoxF5 (CIT39_22235).
  GDP-4-dehydro-6-deoxy-D-mannose <=> GDP-L-fucose. GDP-L-fucose + NADP+ <=> GDP-4-dehydro-6-deoxy-D-mannose + NADPH + H+ (R05692, EC 1.1.1.271). Catalysed by GDP-L-fucose synthase: CIT39_04820, CIT39_05185.
  UDP-N-acetyl-alpha-D-glucosamine <=> UDP-N-acetyl-D-mannosamine (R00420, EC 5.1.3.14). Catalysed by UDP-N-acetylglucosamine 2-epimerase (non-hydrolysing): neuC (CIT39_21195).
  Hexadecanoic acid <=> Palmitoyl-CoA. ATP + Hexadecanoic acid + CoA <=> AMP + Palmitoyl-CoA + Diphosphate (R01280, EC 6.2.1.3). Catalysed by long-chain-fatty-acid---CoA ligase: CIT39_21070, pimA (CIT39_27060), CIT39_27590, CIT39_27750, CIT39_27890, CIT39_29595.
  Ubiquinone + NADH + H+ => Ubiquinol + NAD+. Ubiquinone + NADH + H+ + 4 H+ <=> Ubiquinol + NAD+ + 4 H+ (R11945, EC 7.1.1.2). Catalysed by NADH-quinone oxidoreductase subunit A: CIT39_16285; NADH-quinone oxidoreductase subunit B: CIT39_16280; NADH-quinone oxidoreductase subunit C: CIT39_16275; NADH-quinone oxidoreductase subunit D: CIT39_16270; NADH-quinone oxidoreductase subunit E: nuoE (CIT39_16260); NADH-quinone oxidoreductase subunit F: nuoF (CIT39_16250); NADH-quinone oxidoreductase subunit G: nuoG (CIT39_16245); NADH-quinone oxidoreductase subunit H: nuoH (CIT39_16240); NADH-quinone oxidoreductase subunit I: nuoI (CIT39_16235); NADH-quinone oxidoreductase subunit J: CIT39_16230; NADH-quinone oxidoreductase subunit K: nuoK (CIT39_16225); NADH-quinone oxidoreductase subunit L: nuoL (CIT39_16220); NADH-quinone oxidoreductase subunit M: CIT39_16215; NADH-quinone oxidoreductase subunit N: nuoN (CIT39_16210).
  D-Ribose 5-phosphate <=> 5-Phospho-alpha-D-ribose 1-diphosphate. ATP + D-Ribose 5-phosphate <=> AMP + 5-Phospho-alpha-D-ribose 1-diphosphate (R01049, EC 2.7.6.1). Catalysed by ribose-phosphate pyrophosphokinase: CIT39_02580, CIT39_09150.
  Thiosulfate <=> Sulfate. Thiosulfate + 5 H2O + 8 Ferricytochrome c <=> 2 Sulfate + 8 Ferrocytochrome c + 10 H+ (R10151). Catalysed by L-cysteine S-thiosulfotransferase: soxA (CIT39_07285), soxA (CIT39_10285), soxA (CIT39_29510); L-cysteine S-thiosulfotransferase: soxX (CIT39_07300), soxX (CIT39_10270), soxX (CIT39_29495); S-sulfosulfanyl-L-cysteine sulfohydrolase: soxB (CIT39_10290), soxB (CIT39_29520); sulfane dehydrogenase subunit SoxC: soxC (CIT39_10295), soxC (CIT39_23480); sulfur-oxidizing protein SoxY: CIT39_07295, soxY (CIT39_10275), CIT39_22130, soxY (CIT39_29500); sulfur-oxidizing protein SoxZ: soxZ (CIT39_07290), soxZ (CIT39_10280), soxZ (CIT39_29505); S-disulfanyl-L-cysteine oxidoreductase SoxD: CIT39_10300, CIT39_23475.
  Hydrogen sulfide <=> Sulfur. Hydrogen sulfide + 2 Ferricytochrome c <=> Sulfur + 2 Ferrocytochrome c + 2 H+ (R09499, EC 1.8.2.3). Catalysed by sulfide dehydrogenase [flavocytochrome c] flavoprotein chain: CIT39_07305.
  2-Oxoadipate <=> Glutaryl-CoA. 2-Oxoadipate + CoA + NAD+ <=> Glutaryl-CoA + CO2 + NADH + H+ (R01933, EC 1.2.1.-). Catalysed by dihydrolipoyl dehydrogenase: lpdA; 2-oxoglutarate dehydrogenase E2 component (dihydrolipoamide succinyltransferase): odhB.
  6-Deoxy-6-sulfo-D-fructose <=> 6-Deoxy-6-sulfo-D-fructose 1-phosphate. ATP + 6-Deoxy-6-sulfo-D-fructose <=> ADP + 6-Deoxy-6-sulfo-D-fructose 1-phosphate (R10970, EC 2.7.1.184). Catalysed by sulfofructose kinase: CIT39_10360, CIT39_28715.
  Malonyl-[acyl-carrier protein] + Hexadecanoyl-[acp] <=> 3-Oxostearoyl-[acp]. Hexadecanoyl-[acp] + Malonyl-[acyl-carrier protein] <=> 3-Oxostearoyl-[acp] + Acyl-carrier protein + CO2 (R07762, EC 2.3.1.179, 2.3.1.41). Catalysed by 3-oxoacyl-[acyl-carrier-protein] synthase I: fabB; 3-oxoacyl-[acyl-carrier-protein] synthase II: fabF, CIT39_11080, CIT39_11085.
  3-Oxostearoyl-[acp] <=> (3R)-3-Hydroxyoctadecanoyl-[acyl-carrier protein]. 3-Oxostearoyl-[acp] + NADPH + H+ <=> (3R)-3-Hydroxyoctadecanoyl-[acyl-carrier protein] + NADP+ (R07763, EC 1.1.1.100). Catalysed by 3-oxoacyl-[acyl-carrier protein] reductase: CIT39_00150, CIT39_00245, CIT39_01485, CIT39_07380, CIT39_08755, fabG, CIT39_21140, CIT39_22675, CIT39_24185, CIT39_26590, CIT39_26595, CIT39_27385, CIT39_28140.
  (3R)-3-Hydroxyoctadecanoyl-[acyl-carrier protein] <=> (2E)-Octadecenoyl-[acp]. (3R)-3-Hydroxyoctadecanoyl-[acyl-carrier protein] <=> (2E)-Octadecenoyl-[acp] + H2O (R07764, EC 2.3.1.-, 4.2.1.-). Catalysed by 3-hydroxyacyl-[acyl-carrier-protein] dehydratase: CIT39_11090, fabZ.
  (2E)-Octadecenoyl-[acp] <=> Octadecanoyl-[acyl-carrier protein]. (2E)-Octadecenoyl-[acp] + NADH + H+ <=> Octadecanoyl-[acyl-carrier protein] + NAD+ (R07765, EC 1.3.1.9). Catalysed by enoyl-[acyl-carrier protein] reductase I: fabI.
  Retinol <=> Retinal. Retinol + NAD+ <=> Retinal + NADH + H+ (R02124, EC 1.1.1.1). Catalysed by S-(hydroxymethyl)glutathione dehydrogenase / alcohol dehydrogenase: CIT39_22245, CIT39_27435, CIT39_28530; alcohol dehydrogenase, propanol-preferring: CIT39_07575, CIT39_12370, adhP (CIT39_19615), CIT39_21520.
  CoA <=> Acyl-carrier protein. CoA + Apo-[acyl-carrier protein] <=> Adenosine 3',5'-bisphosphate + Acyl-carrier protein (R01625, EC 2.7.8.7, 2.7.8.-). Catalysed by holo-[acyl-carrier protein] synthase: acpS (CIT39_16930); 4'-phosphopantetheinyl transferase: CIT39_04125, CIT39_05000.
  Pantetheine 4'-phosphate <=> Dephospho-CoA. Dephospho-CoA + H2O <=> Pantetheine 4'-phosphate + AMP (R03036, EC 3.6.1.9). Catalysed by nucleoside triphosphate diphosphatase: mazG (CIT39_14285).
  Acetyl-CoA <=> Malonyl-CoA. Malonyl-CoA <=> Acetyl-CoA + CO2 (R00233, EC 4.1.1.9). Catalysed by malonyl-CoA decarboxylase: CIT39_24475.
  Acetoacetyl-CoA <=> Acetoacetate. Succinyl-CoA + Acetoacetate <=> Succinate + Acetoacetyl-CoA (R00410, EC 2.8.3.5). Catalysed by 3-oxoacid CoA-transferase subunit A: CIT39_25745; 3-oxoacid CoA-transferase subunit B: CIT39_25740.
  Acetoacetyl-CoA <=> Acetoacetate. ATP + Acetoacetate + CoA <=> AMP + Diphosphate + Acetoacetyl-CoA (R01357, EC 6.2.1.16). Catalysed by acetoacetyl-CoA synthetase: CIT39_15140.
  Acetoacetyl-CoA <=> (S)-3-Hydroxybutanoyl-CoA. (S)-3-Hydroxybutanoyl-CoA + NADP+ <=> Acetoacetyl-CoA + NADPH + H+ (R01976, EC 1.1.1.157). Catalysed by 3-hydroxybutyryl-CoA dehydrogenase: CIT39_01160, CIT39_21610, CIT39_22285.
  (S)-3-Hydroxybutanoyl-CoA <=> (R)-3-Hydroxybutanoyl-CoA (R03276, EC 5.1.2.3). Catalysed by 3-hydroxyacyl-CoA dehydrogenase / enoyl-CoA hydratase / 3-hydroxybutyryl-CoA epimerase: CIT39_00655, CIT39_05400.
  (R)-3-Hydroxybutanoyl-CoA <=> Poly-beta-hydroxybutyrate. n (R)-3-Hydroxybutanoyl-CoA <=> Poly-beta-hydroxybutyrate + n CoA (R04254, EC 2.3.1.304). Catalysed by poly[(R)-3-hydroxyalkanoate] polymerase subunit PhaC: CIT39_08015, phaC (CIT39_13525), CIT39_21535.
  Poly-beta-hydroxybutyrate <=> (R)-3-((R)-3-Hydroxybutanoyloxy)butanoate. Poly-beta-hydroxybutyrate + H2O <=> Poly[(R)-3-hydroxybutanoate]x + (R)-3-((R)-3-Hydroxybutanoyloxy)butanoate (R05118, EC 3.1.1.75). Catalysed by poly(3-hydroxybutyrate) depolymerase: phaZ (CIT39_24375), phaZ (CIT39_30020).
  3-Oxopropanoate <=> beta-Alanine. L-Alanine + 3-Oxopropanoate <=> Pyruvate + beta-Alanine (R00907, EC 2.6.1.18). Catalysed by beta-alanine--pyruvate transaminase: CIT39_04060.
  Methylmalonate <=> (R)-Methylmalonyl-CoA. Methylmalonate + CoA + ATP <=> (R)-Methylmalonyl-CoA + AMP + Diphosphate (R03383, EC 6.2.1.-). Catalysed by malonyl-CoA/methylmalonyl-CoA synthetase: CIT39_31910.
  2-Chloro-3-oxoadipate <=> 2,5-Dichloro-4-oxohex-2-enedioate. 2,5-Dichloro-4-oxohex-2-enedioate + 2 NADH + 2 H+ <=> 2-Chloro-3-oxoadipate + Hydrochloric acid + 2 NAD+ (R06848, EC 1.3.1.32). Catalysed by maleylacetate reductase: CIT39_10025, CIT39_29590.
  2,5-Dichloro-4-oxohex-2-enedioate <=> 2,5-Dichloro-carboxymethylenebut-2-en-4-olide. 2,5-Dichloro-carboxymethylenebut-2-en-4-olide + H2O <=> 2,5-Dichloro-4-oxohex-2-enedioate (R06835, EC 3.1.1.45). Catalysed by carboxymethylenebutenolidase: CIT39_02605, CIT39_05690, CIT39_22880, CIT39_24965, CIT39_30290.
  Fumarate <=> L-Aspartate. L-Aspartate <=> Fumarate + Ammonia (R00490, EC 4.3.1.1). Catalysed by aspartate ammonia-lyase: CIT39_27710.
  L-Glutamate <=> L-Glutamine. L-Glutamine + H2O <=> L-Glutamate + Ammonia (R00256, EC 3.5.1.2, 6.3.5.5). Catalysed by glutaminase: glsA (CIT39_11635); carbamoyl-phosphate synthase large subunit: carB; carbamoyl-phosphate synthase small subunit: carA; phosphoribosylformylglycinamidine synthase subunit PurQ / glutaminase: purQ.
  L-Glutamate <=> D-Glutamate (R00260, EC 5.1.1.3). Catalysed by glutamate racemase: murI (CIT39_19850).
  2-Oxoglutarate <=> L-Glutamate. 2 L-Glutamate + NADP+ <=> L-Glutamine + 2-Oxoglutarate + NADPH + H+ (R00114, EC 1.4.1.13). Catalysed by glutamate synthase (NADPH) large chain: gltB; glutamate synthase (NADPH) small chain: CIT39_01670.
  L-Glutamate <=> (S)-1-Pyrroline-5-carboxylate. (S)-1-Pyrroline-5-carboxylate + NAD+ + 2 H2O <=> L-Glutamate + NADH + H+ (R00707, EC 1.2.1.88). Catalysed by RHH-type transcriptional regulator, proline utilization regulon repressor / proline dehydrogenase / delta 1-pyrroline-5-carboxylate dehydrogenase: putA.
  Glyoxylate <=> 2-Hydroxy-3-oxopropanoate. 2 Glyoxylate <=> 2-Hydroxy-3-oxopropanoate + CO2 (R00013, EC 4.1.1.47). Catalysed by tartronate-semialdehyde synthase: gcl (CIT39_09455).
  Glyoxylate <=> Glycolate. Glycolate + NADP+ <=> Glyoxylate + NADPH + H+ (R00465, EC 1.1.1.79). Catalysed by glyoxylate/hydroxypyruvate reductase: CIT39_24385, CIT39_26140.
  (4R)-4-Hydroxy-2-oxoglutarate <=> L-erythro-4-Hydroxyglutamate. L-erythro-4-Hydroxyglutamate + 2-Oxoglutarate <=> (4R)-4-Hydroxy-2-oxoglutarate + L-Glutamate (R05052, EC 2.6.1.1). Catalysed by aspartate aminotransferase: CIT39_02765.
  L-erythro-4-Hydroxyglutamate <=> L-1-Pyrroline-3-hydroxy-5-carboxylate. L-1-Pyrroline-3-hydroxy-5-carboxylate + NAD+ + 2 H2O <=> L-erythro-4-Hydroxyglutamate + NADH + H+ (R04444, EC 1.2.1.88). Catalysed by RHH-type transcriptional regulator, proline utilization regulon repressor / proline dehydrogenase / delta 1-pyrroline-5-carboxylate dehydrogenase: putA.
  L-erythro-4-Hydroxyglutamate <=> L-1-Pyrroline-3-hydroxy-5-carboxylate. L-1-Pyrroline-3-hydroxy-5-carboxylate + NADP+ + 2 H2O <=> L-erythro-4-Hydroxyglutamate + NADPH + H+ (R04445, EC 1.2.1.88). Catalysed by RHH-type transcriptional regulator, proline utilization regulon repressor / proline dehydrogenase / delta 1-pyrroline-5-carboxylate dehydrogenase: putA.
  L-erythro-4-Hydroxyglutamate <=> L-4-Hydroxyglutamate semialdehyde. L-erythro-4-Hydroxyglutamate + NADH + H+ <=> L-4-Hydroxyglutamate semialdehyde + NAD+ + H2O (R05051, EC 1.2.1.88). Catalysed by RHH-type transcriptional regulator, proline utilization regulon repressor / proline dehydrogenase / delta 1-pyrroline-5-carboxylate dehydrogenase: putA.
  (4R)-4-Hydroxy-2-oxoglutarate <=> L-erythro-4-Hydroxyglutamate. D-Aspartate + (4R)-4-Hydroxy-2-oxoglutarate <=> Oxaloacetate + L-erythro-4-Hydroxyglutamate (R05053, EC 2.6.1.21). Catalysed by D-alanine transaminase: CIT39_01900.
  Glyoxylate <=> Glycolate. Glycolate + Acceptor <=> Glyoxylate + Reduced acceptor (R00476, EC 1.1.99.14). Catalysed by glycolate dehydrogenase FAD-linked subunit: CIT39_02110; glycolate dehydrogenase FAD-binding subunit: CIT39_02115; glycolate dehydrogenase iron-sulfur subunit: glcF.
  L-Serine + Glyoxylate <=> Glycine + Hydroxypyruvate. L-Serine + Pyruvate <=> Hydroxypyruvate + L-Alanine (R00585, EC 2.6.1.51). Catalysed by alanine-glyoxylate transaminase / serine-glyoxylate transaminase / serine-pyruvate transaminase: CIT39_21395, CIT39_32545.
  Pyridoxine <=> Pyridoxine phosphate. ATP + Pyridoxine <=> ADP + Pyridoxine phosphate (R01909, EC 2.7.1.35). Catalysed by pyridoxine kinase: pdxY (CIT39_13020).
  Hydroxypyruvate <=> 2-Hydroxy-3-oxopropanoate (R01394, EC 5.3.1.22). Catalysed by hydroxypyruvate isomerase: hyi (CIT39_09460).
  Glycine <=> L-Threonine. L-Threonine <=> Glycine + Acetaldehyde (R00751, EC 4.1.2.48). Catalysed by threonine aldolase: CIT39_19875.
  D-Threonine <=> Glycine. D-Threonine <=> Glycine + Acetaldehyde (R08195, EC 4.1.2.42). Catalysed by D-threonine aldolase: CIT39_26400.
  alpha-Aminopropiononitrile <=> Alanine. alpha-Aminopropiononitrile + 2 H2O <=> Alanine + Ammonia (R03542, EC 3.5.5.1). Catalysed by nitrilase: CIT39_17375.
  gamma-Amino-gamma-cyanobutanoate <=> Glutamate. gamma-Amino-gamma-cyanobutanoate + 2 H2O <=> Glutamate + Ammonia (R01887, EC 3.5.5.1). Catalysed by nitrilase: CIT39_17375.
  L-Aspartate <=> D-Aspartate (R00491, EC 5.1.1.13). Catalysed by aspartate racemase: CIT39_24940.
  Oxaloacetate <=> Pyruvate. Oxaloacetate <=> Pyruvate + CO2 (R00217, EC 4.1.1.112). Catalysed by oxaloacetate decarboxylase: CIT39_17655.
  Pyruvate <=> (S)-Lactate. (S)-Lactate + 2 Ferricytochrome c <=> Pyruvate + 2 Ferrocytochrome c + 2 H+ (R00196, EC 1.1.2.3). Catalysed by L-lactate dehydrogenase (cytochrome): CIT39_02800.
  Acetate <=> Acetyl adenylate. ATP + Acetate <=> Diphosphate + Acetyl adenylate (R00316, EC 6.2.1.1). Catalysed by acetyl-CoA synthetase: CIT39_03000, CIT39_11750, acs.
  Acetyl adenylate <=> Acetyl-CoA. Acetyl adenylate + CoA <=> AMP + Acetyl-CoA (R00236, EC 6.2.1.1). Catalysed by acetyl-CoA synthetase: CIT39_03000, CIT39_11750, acs.
  Acetaldehyde <=> Acetate. Acetaldehyde + NAD+ + H2O <=> Acetate + NADH + H+ (R00710, EC 1.2.1.3). Catalysed by aldehyde dehydrogenase (NAD+): CIT39_01850, CIT39_07740.
